# Cardiolipin Biosynthesis CL(18:0/18:0/18:0/18:2(9Z,12Z)) (SMP0081234, PW082250)

Organism: Arabidopsis thaliana
Category: Metabolic

## Description
Cardiolipin (CL) is an important component of the inner mitochondrial membrane, and it is essential for the optimal function of numerous enzymes that are involved in mitochondrial energy metabolism (Wikipedia). Cardiolipin biosynthesis occurs mainly in the mitochondria. All membrane-localized enzymes are coloured dark green in the image. First, dihydroxyacetone phosphate (or glycerone phosphate) from glycolysis is used by the chloroplastic enzyme glycerol-3-phosphate dehydrogenase [NAD(+)] to synthesize sn-glycerol 3-phosphate. Second, the mitochondrial enzyme glycerol-3-phosphate acyltransferase esterifies an acyl-group to the sn-1 position of sn-glycerol 3-phosphate to form 1-acyl-sn-glycerol 3-phosphate (lysophosphatidic acid or LPA). Third, the enzyme 1-acyl-sn-glycerol-3-phosphate acyltransferase converts LPA into phosphatidic acid (PA or 1,2-diacyl-sn-glycerol 3-phosphate) by esterifying an acyl-group to the sn-2 position of the glycerol backbone. PA is then transferred to the inner mitochondrial membrane to continue cardiolipin synthesis. Fourth, magnesium-dependent phosphatidate cytidylyltransferase catalyzes the conversion of PA into CDP-diacylglycerol. Fifth, CDP-diacylglycerol--glycerol-3-phosphate 3-phosphatidyltransferase synthesizes phosphatidylglycerophosphate (PGP). Sixth, phosphatidylglycerophosphatase and protein-tyrosine phosphatase dephosphorylates PGP to form phosphatidylglycerol (PG). Last, cardiolipin synthase catalyzes the synthesis of cardiolipin by transferring a phosphatidyl group from a second CDP-diacylglycerol to PG. It requires a divalent metal cation cofactor.

## Proteins
Cardiolipin synthase (CMP-forming), mitochondrial (CLS, Q93YW7); Phosphatidate cytidylyltransferase 1 (CDS1, O04928); 1-acyl-sn-glycerol-3-phosphate acyltransferase 3 (LPAT3, Q9SYC8); Putative dual specificity protein phosphatase DSP8 (AT2G35680, Q9ZQP1); glycerol-3-phosphate acyltransferase 1 (GPAT1, Q9SHJ5); CDP-diacylglycerol--glycerol-3-phosphate 3-phosphatidyltransferase 1, chloroplastic (PGP1, O80952); Glycerol-3-phosphate dehydrogenase [NAD(+)] 1, chloroplastic (DHAPRD, Q9SCX9)

## Metabolites
CDP-DG(18:0/18:0); CDP-DG(18:0/18:2(9Z,12Z)); CL(18:0/18:0/18:0/18:2(9Z,12Z)); Coenzyme A; Cytidine monophosphate; Cytidine triphosphate; Dihydroxyacetone phosphate; Glycerol 3-phosphate; Hydrogen Ion; LPA(18:0/0:0); NAD; NADH; PA(18:0/18:0); PG(18:0/18:0); PGP(18:0/18:0); Phosphate; Pyrophosphate; Stearoyl-CoA; Water

## Steps
1. NADH + Dihydroxyacetone phosphate + Hydrogen Ion => NAD + Glycerol 3-phosphate; catalysed by Glycerol-3-phosphate dehydrogenase [NAD(+)], chloroplastic (DHAPRD)
2. Stearoyl-CoA + Glycerol 3-phosphate => Coenzyme A + LPA(18:0/0:0); catalysed by glycerol-3-phosphate acyltransferase 1 (GPAT1)
3. Stearoyl-CoA + LPA(18:0/0:0) => Coenzyme A + PA(18:0/18:0); catalysed by 1-acyl-sn-glycerol-3-phosphate acyltransferase 3 (LPAT3)
4. Transport: PA(18:0/18:0) [Mitochondrial Outer Membrane] => PA(18:0/18:0) [Mitochondrial Inner Membrane]
5. Cytidine triphosphate + PA(18:0/18:0) => Pyrophosphate + CDP-DG(18:0/18:0); catalysed by Phosphatidate cytidylyltransferase 1 (CDS1); EC 2.7.7.41
6. CDP-DG(18:0/18:0) + Glycerol 3-phosphate => Cytidine monophosphate + PGP(18:0/18:0); catalysed by CDP-diacylglycerol--glycerol-3-phosphate 3-phosphatidyltransferase 1, chloroplastic (PGP1); EC 2.7.8.5
7. Water + PGP(18:0/18:0) => PG(18:0/18:0) + Phosphate; catalysed by Putative dual specificity protein phosphatase DSP8 (AT2G35680)
8. PG(18:0/18:0) + CDP-DG(18:0/18:2(9Z,12Z)) => Cytidine monophosphate + CL(18:0/18:0/18:0/18:2(9Z,12Z)); catalysed by Cardiolipin synthase (CMP-forming), mitochondrial (CLS)

## Linked pathways
Glycolysis via Dihydroxyacetone phosphate